One subsystem of Bacteria_sp_5 (MetabioinfomicsLab/Sanguineti_2025_code), a genome-scale metabolic model of an organism or community that the file does not name: 12 reactions and 2 genes.

reaction | equation | compartment | EC | gene rule | PMID
2,5-dioxopentanoate:NADP+ 5-oxidoreductase | H2O + NADP + 2,5-Dioxopentanoate <-> 2 H+ + NADPH + 2-Oxoglutarate | cytosol | 1.2.1.26 | mca_mca_bin_89263_contig_118634_1313_3 | -
Acetamide amidohydrolase | H2O + Acetamide -> NH3 + Acetate | cytosol | 3.5.1.4 | mca_mca_bin_89263_contig_106256_1948_1214 | -
3-aminopropanal:NAD+ oxidoreductase | 2 H+ + NADH + beta-Alanine <-> H2O + NAD + 3-Aminopropanal | cytosol | 1.2.1.19, 1.5.1.35 | mca_mca_bin_89263_contig_118634_1313_3 | -
2-phenylacetamide amidohydrolase | H2O + H+ + 2-Phenylacetamide -> NH3 + PACT | cytosol | 3.5.1.4 | mca_mca_bin_89263_contig_106256_1948_1214 | -
4-aminobutanal:NAD+ 1-oxidoreductase | H2O + NAD + 4-Aminobutanal -> 2 H+ + NADH + GABA | cytosol | 1.2.1.19, 1.5.1.35 | mca_mca_bin_89263_contig_118634_1313_3 | -
Indole-3-acetamide amidohydrolase | H2O + Indole-3-acetamide -> NH3 + Indoleacetate | cytosol | 3.5.1.4 | mca_mca_bin_89263_contig_106256_1948_1214 | -
4-Guanidinobutanamide amidohydrolase | H2O + 4-Guanidinobutanamide -> NH3 + 4-Guanidinobutanoate | cytosol | 3.5.1.4 | mca_mca_bin_89263_contig_106256_1948_1214 | -
4-Trimethylammoniobutanal:NAD+ 1-oxidoreductase | H2O + NAD + 4-Trimethylammoniobutanal <-> 2 H+ + NADH + gamma-butyrobetaine | cytosol | 1.2.1.47 | mca_mca_bin_89263_contig_118634_1313_3 | -
AMID5 | H2O + Acrylamide -> NH3 + Acrylate | cytosol | 3.5.1.4 | mca_mca_bin_89263_contig_106256_1948_1214 | -
Acylamide aminohydrolase | H2O + Benzamide -> NH3 + Benzoate | cytosol | 3.5.1.4 | mca_mca_bin_89263_contig_106256_1948_1214 | -
Monocarboxylic acid amide amidohydrolase | H2O + Monocarboxylic acid amide -> NH3 + Carboxylic acid | cytosol | 3.5.1.4 | mca_mca_bin_89263_contig_106256_1948_1214 | -
Nicotinamidase | H2O + Nicotinamide -> NH3 + Niacin | cytosol | 3.5.1.4 | mca_mca_bin_89263_contig_106256_1948_1214 | -

Genes: mca_mca_bin_89263_contig_118634_1313_3, mca_mca_bin_89263_contig_106256_1948_1214

Subsystem: map00380